One subsystem of B_longum_NCC2705 (cumbof/muODE), a genome-scale metabolic model of an organism or community that the file does not name: 5 reactions and 5 genes.

1. Ethanol:NADP+ oxidoreductase, EC 1.1.1.2
   NADP + Ethanol ⇌ H+ + NADPH + Acetaldehyde  (cytosol)
   Genes: NC_004307_2_1011 or NC_004307_2_1599 or NC_004307_2_1693

2. Glycerol:NADP+ oxidoreductase, EC 1.1.1.21
   NADP + Glycerol ⇌ H+ + NADPH + D-Glyceraldehyde  (cytosol)
   Genes: NC_004307_2_1011 or NC_004307_2_132 or NC_004307_2_1599 or NC_004307_2_1693 or NC_004307_2_978

3. (R)-Mevalonate:NADP+ oxidoreductase, EC 1.1.1.2
   NADPH + Mevaldate → NADP + Mevalonic acid  (cytosol)
   Genes: NC_004307_2_1011 or NC_004307_2_1599 or NC_004307_2_1693

4. indole-3-ethanol:NADP+ oxidoreductase, EC 1.1.1.2
   NADP + Tryptophol ⇌ H+ + NADPH + Indoleacetaldehyde  (cytosol)
   Genes: NC_004307_2_1011 or NC_004307_2_1599 or NC_004307_2_1693

5. 6-Hydroxyhexanoate:NADP+ oxidoreductase, EC 1.1.1.2
   NADP + 6-Hydroxyhexanoate ⇌ H+ + NADPH + 6-Oxohexanoate  (cytosol)
   Genes: NC_004307_2_1011 or NC_004307_2_1599 or NC_004307_2_1693

Subsystem: erythritol biosynthesis I